One subsystem of AGORA2 Salmonella enterica subsp enterica serovar Heidelberg str B182, a genome-scale metabolic model of Salmonella enterica subsp enterica serovar Heidelberg str B182, version 2.01: 12 reactions and 13 genes.

1. D-2,3-Dikety 4-deoxy-epi-inisitol dehydratase, EC 3.7.1.22
   D-2,3-Diketo 4-deoxy-epi-inositol + H2O -> 5-Deoxy glucuronic acid + H+  (cytosol)
   Genes: SU5_RS13995

2. 1-Phosphatidyl-1D-Myo-Inositol-3, 4-Bisphosphate 4-Phosphohydrolase, EC 3.1.3.66
   H2O + 1-phosphatidyl-1D-myo-inositol 3,4-bisphosphate(5-) -> 1-phosphatidyl-1D-myo-inositol 3-phosphate(3-) + phosphate  (cytosol)
   Genes: SU5_RS02610

3. Phosphatidylinositol-3, 4, 5-Trisphosphate 3-Phosphatase, EC 3.1.3.67
   H2O + 1-phosphatidyl-1D-myo-inositol 3,4-bisphosphate(5-) -> 1-phosphatidyl-1D-myo-inositol 4-phosphate(3-) + phosphate  (cytosol)
   Genes: WP_000106854.1

4. ATP:1-phosphatidyl-1D-myo-inositol-4-phosphate 5-phosphotransferase
   ATP + 1-phosphatidyl-1D-myo-inositol 4-phosphate(3-) <-> ADP + H+ + phosphatidylinositol 4,5-bisphosphate  (cytosol)
   Genes: WP_000818621.1 or WP_000983570.1

5. Phosphatidylinositol-3,4,5-trisphosphate 3-phosphohydrolase
   H2O + 1-phosphatidyl-1D-myo-inositol 3,4,5-trisphosphate(7-) <-> phosphatidylinositol 4,5-bisphosphate + phosphate  (cytosol)
   Genes: WP_000948786.1

6. Inositol-1, 3-Bisphosphate 3-Phosphatase, EC 3.1.3.64
   H2O + 1D-myo-Inositol 1,3-bisphosphate -> 1D-myo-inositol 1-phosphate(2-) + phosphate  (cytosol)
   Genes: WP_000106854.1

7. Myo-Inositol 1-Phosphatase, EC 3.1.3.25
   H2O + 1D-myo-inositol 1-phosphate(2-) -> myo-inositol + phosphate  (cytosol)
   Genes: SU5_RS16670

8. Inositol-1, 4, 5-Trisphosphate 3-Kinase
   ATP + 1D-myo-inositol 1,4,5-trisphosphate(6-) -> ADP + H+ + 1D-myo-inositol 1,3,4,5-tetrakisphosphate(8-)  (cytosol)
   Genes: SU5_RS08635 or WP_000561682.1

9. Inositol-3, 4-Bisphosphate 4-Phosphatase, EC 3.1.3.66
   H2O + 1D-myo-Inositol 3,4-bisphosphate -> 1D-myo-inositol 3-phosphate(2-) + phosphate  (cytosol)
   Genes: SU5_RS02610

10. Myo-Inositol 3-Phosphatase, EC 3.1.3.25
   H2O + 1D-myo-inositol 3-phosphate(2-) -> myo-inositol + phosphate  (cytosol)
   Genes: SU5_RS16670

11. Myo-Inositol 4-Phosphatase, EC 3.1.3.25
   H2O + 1D-myo-inositol 4-phosphate(2-) -> myo-inositol + phosphate  (cytosol)
   Genes: SU5_RS16670

12. myo-Inositol-hexakisphosphate 6-phosphohydrolase
   H2O + myo-inositol hexakisphosphate(12-) <-> myo-inositol 1,3,4,5,6-pentakisphosphate(10-) + phosphate  (cytosol)
   Genes: SU5_RS23495 or SU5_RS03390 or SU5_RS14840 or WP_001132983.1

Subsystem: Inositol phosphate metabolism